Cardiolipin Biosynthesis CL(22:5(7Z,10Z,13Z,16Z,19Z)/18:1(9Z)/16:0/18:1(9Z)) (SMP0700909)

Organism: Rattus norvegicus
Category: Metabolite Pathway / Metabolic
Propagated by homology from SMP0241427

Description
Cardiolipin (CL) is an important component of the inner mitochondrial membrane where it constitutes about 20% of the total lipid composition. It is essential for the optimal function of numerous enzymes that are involved in mitochondrial energy metabolism (Wikipedia). Cardiolipin biosynthesis occurs mainly in the mitochondria, but there also exists an alternative synthesis route for CDP-diacylglycerol that takes place in the endoplasmic reticulum. This second route may supplement this pathway. All membrane-localized enzymes are coloured dark green in the image. First, dihydroxyacetone phosphate (or glycerone phosphate) from glycolysis is used by the cytosolic enzyme glycerol-3-phosphate dehydrogenase [NAD(+)] to synthesize sn-glycerol 3-phosphate. Second, the mitochondrial outer membrane enzyme glycerol-3-phosphate acyltransferase esterifies an acyl-group to the sn-1 position of sn-glycerol 3-phosphate to form 1-acyl-sn-glycerol 3-phosphate (lysophosphatidic acid or LPA). Third, the enzyme 1-acyl-sn-glycerol-3-phosphate acyltransferase converts LPA into phosphatidic acid (PA or 1,2-diacyl-sn-glycerol 3-phosphate) by esterifying an acyl-group to the sn-2 position of the glycerol backbone. PA is then transferred to the inner mitochondrial membrane to continue cardiolipin synthesis. Fourth, magnesium-dependent phosphatidate cytidylyltransferase catalyzes the conversion of PA into CDP-diacylglycerol. Fifth, CDP-diacylglycerol--glycerol-3-phosphate 3-phosphatidyltransferase synthesizes phosphatidylglycerophosphate (PGP). Sixth, phosphatidylglycerophosphatase and protein-tyrosine phosphatase dephosphorylates PGP to form phosphatidylglycerol (PG). Last, cardiolipin synthase catalyzes the synthesis of cardiolipin by transferring a phosphatidyl group from a second CDP-diacylglycerol to PG. It requires a divalent metal cation cofactor.

References
PMID 15057822, PMID 22673903, PMID 15489334, PMID 15632090